Glycine, serine and threonine metabolism in Staphylococcus aureus subsp. aureus T0131
Subsystem of Path2Models BMID000000142623, a genome-scale metabolic model of Staphylococcus aureus subsp. aureus T0131. It holds 26 reactions and 31 genes.
The model assigns no subsystems; reactions are grouped by the KEGG pathway of their KEGG reaction, so a group may be only a fragment of its pathway. Arrows are two-way because the pipeline did not curate directions.

reaction | equation | compartment | EC | gene rule | PMID
MNXR861_i: ATP:L-aspartate 4-phosphotransferase | ATP + L-aspartate(1-) ⇌ 4-phosphonato-L-aspartic acid(2-) + ADP | intracellular | 2.7.2.4 | SAT0131_01396 or SAT0131_01467 | -
MNXR832_i: L-Aspartate-4-semialdehyde:NADP+ oxidoreductase (phosphorylating) | H(+) + 4-phosphonato-L-aspartic acid(2-) + NADPH ⇌ L-aspartate 4-semialdehyde + NADP(+) + phosphate | intracellular | 1.2.1.11 | SAT0131_01468 | -
MNXR3044_i: L-Homoserine:NAD+ oxidoreductase | H(+) + NADH(2-) + L-aspartate 4-semialdehyde ⇌ L-homoserine zwitterion + NAD(+) | intracellular | 1.1.1.3 | SAT0131_01398 | -
MNXR3047_i: ATP:L-homoserine O-phosphotransferase | H(+) + O-phosphonato-L-homoserine(2-) + ADP ⇌ ATP + L-homoserine zwitterion | intracellular | 2.7.1.39 | SAT0131_01401 | -
MNXR3045_i: L-homoserine:NADP+ oxidoreductase | H(+) + L-aspartate 4-semialdehyde + NADPH ⇌ L-homoserine zwitterion + NADP(+) | intracellular | 1.1.1.3 | SAT0131_01398 | -
MNXR947_i: p-Cumic alcohol:NADP+ oxidoreductase | H2O + betaine aldehyde + NADP(+) ⇌ 2 H(+) + betaine + NADPH | intracellular | 1.2.1.8 | SAT0131_02846 | -
MNXR946_i: p-cumic alcohol:NAD+ oxidoreductase | H2O + betaine aldehyde + NAD(+) ⇌ 2 H(+) + NADH(2-) + betaine | intracellular | 1.2.1.3, 1.2.1.8 | SAT0131_02846 | -
MNXR949_i: Trimethylaminoacetate:L-homosysteine S-methyltransferase | homocysteine zwitterion + betaine ⇌ N,N-dimethylglycine zwitterion + L-methionine zwitterion | intracellular | 2.1.1.5 | SAT0131_00363 or SAT0131_00364 | -
MNXR4184_i: 3-Phospho-D-glycerate:NAD+ 2-oxidoreductase | H(+) + NADH(2-) + 3-phospho-hydroxypyruvate ⇌ 3-phospho-D-glycerate + NAD(+) | intracellular | 1.1.1.95 | SAT0131_01827 | -
MNXR4195_i: 2-Phospho-D-glycerate 2,3-phosphomutase | 3-phospho-D-glycerate ⇌ 2-phospho-D-glycerate | intracellular | 5.4.2.1, 5.4.2.4 | SAT0131_00408 or SAT0131_00848 or SAT0131_00899 or SAT0131_02608 | -
MNXR2756_i: ATP:(R)-glycerate 3-phosphotransferase | H(+) + 3-phospho-D-glycerate + ADP ⇌ D-glycerate + ATP | intracellular | 2.7.1.31 | SAT0131_00814 or SAT0131_02627 | -
MNXR2572_i: dihydrolipoylprotein:NAD+ oxidoreductase | H(+) + NADH(2-) + lipoylprotein ⇌ dihydrolipoylprotein + NAD(+) | intracellular | 1.8.1.4 | SAT0131_01134 or SAT0131_01612 | -
MNXR55550_i: S-aminomethyldihydrolipoylprotein:(6S)-tetrahydrofolate aminomethyltransferase (ammonia-forming) | NH4(+) + dihydrolipoylprotein + (6R)-5,10-methylenetetrahydrofolate ⇌ (6S)-5,6,7,8-tetrahydrofolate + S(8)-aminomethyldihydrolipoylprotein | intracellular | 2.1.2.10 | SAT0131_01630 or SAT0131_02275 | -
MNXR55549_i: glycine:lipoylprotein oxidoreductase (decarboxylating and acceptor-aminomethylating) | CO(2) + S(8)-aminomethyldihydrolipoylprotein ⇌ glycine + lipoylprotein | intracellular | 1.4.4.2 | SAT0131_01628 or SAT0131_01629 | -
MNXR5056_i: L-Allothreonine acetaldehyde-lyase | glycine + acetaldehyde ⇌ L-allothreonine zwitterion | intracellular | 4.1.2.48, 4.1.2.49, 4.1.2.5 | SAT0131_01383 | -
MNXR2619_i: 5,10-Methylenetetrahydrofolate:glycine hydroxymethyltransferase | (6R)-5,10-methylenetetrahydrofolate + H2O + glycine ⇌ L-serine + (6S)-5,6,7,8-tetrahydrofolate | intracellular | 2.1.2.1 | SAT0131_02275 or SAT0131_01630 | -
MNXR4812_i: L-serine ammonia-lyase | NH4(+) + pyruvate ⇌ L-serine | intracellular | 4.2.1.13, 4.3.1.15, 4.3.1.17, 4.3.1.19 | SAT0131_02735 or SAT0131_02736 or SAT0131_01526 or SAT0131_02214 | -
MNXR5139_i: L-serine hydro-lyase [adding 1-C-(indol-3-yl)glycerol 3-phosphate; L-tryptophan and glyceraldehyde-3-phosphate-forming] | H2O + D-glyceraldehyde 3-phosphate + L-tryptophan zwitterion ⇌ L-serine + (1S,2R)-1-C-(indol-3-yl)glycerol 3-phosphate(2-) | intracellular | 4.2.1.20 | SAT0131_01444 or SAT0131_01445 | -
MNXR5465_i: L-Serine:glyoxylate aminotransferase | L-serine + glyoxylate ⇌ glycine + 3-hydroxypyruvate | intracellular | 2.6.1.45 | SAT0131_02275 | -
MNXR5055_i: L-threonine acetaldehyde-lyase (glycine-forming) | glycine + acetaldehyde ⇌ L-threonine zwitterion | intracellular | 4.1.2.48, 4.1.2.5 | SAT0131_01383 | -
MNXR5058_i: L-threonine ammonia-lyase (2-oxobutanoate-forming) | NH4(+) + 2-oxobutanoate ⇌ L-threonine zwitterion | intracellular | 4.3.1.19 | SAT0131_01526 or SAT0131_02214 | -
MNXR5064_i: O-phospho-L-homoserine phosphate-lyase (adding water;L-threonine-forming) | O-phosphonato-L-homoserine(2-) + H2O ⇌ L-threonine zwitterion + phosphate | intracellular | 4.2.3.1, 4.2.99.2 | SAT0131_01400 | -
MNXR2743_i: Acetyl-CoA:glycine C-acetyltransferase | H(+) + CoA + L-2-amino-3-oxobutanoate ⇌ acetyl-CoA(4-) + glycine | intracellular | 2.3.1.29, 2.3.1.37 | SAT0131_00603 | -
MNXR1151_i: R08557 | H(+) + NADH(2-) + betaine aldehyde ⇌ NAD(+) + choline | intracellular | 1.1.1.-, 1.1.1.1, 1.1.99.1 | SAT0131_02845 | -
MNXR56289_i: choline:acceptor 1-oxidoreductase | choline + an oxidized electron acceptor ⇌ AH2 + betaine aldehyde | intracellular | 1.1.99.1 | SAT0131_02845 | -
MNXR18214_i: R08558 | H(+) + betaine aldehyde + NADPH ⇌ NADP(+) + choline | intracellular | 1.1.1.-, 1.1.1.1 | SAT0131_02845 | -